AGORA2 Mycobacterium abscessus 4S 0116 S: Tryptophan metabolism
Organism: Mycobacterium abscessus 4S 0116 S
9 reactions and 22 genes.
Reactions are grouped by the subsystem they have in other AGORA2 strains.

1. Acetyl Coenzyme A C-Acetyltransferase (ACACT1r), EC 2.3.1.9
   2 Acetyl-CoA ⇌ Acetoacetyl-CoA + CoA  (cytoplasm)
   Genes: HJ99_RS00680 or HJ99_RS06790 or HJ99_RS22250 or HJ99_RS02835 or HJ99_RS00125 or HJ99_RS00740 or HJ99_RS01895 or HJ99_RS11675 or HJ99_RS20945 or HJ99_RS19485 or HJ99_RS09985 or HJ99_RS20945 or HJ99_RS11675 or HJ99_RS22250 or HJ99_RS06790 or HJ99_RS01895 or HJ99_RS00125

2. anthranilate synthase (ANS), EC 4.1.3.27
   chorismate + L-glutamine → anthranilate + L-glutamate + H+ + Pyruvate  (cytoplasm)
   Genes: 1001724.3.1457_1.peg or 1001724.3.3844_2.peg

3. anthranilate phosphoribosyltransferase (ANPRT), EC 2.4.2.18
   anthranilate + 5-Phospho-alpha-D-ribose 1-diphosphate → Diphosphate + N-(5-Phospho-D-ribosyl)anthranilate  (cytoplasm)
   Genes: 1001724.3.831_5.peg

4. phosphoribosylanthranilate isomerase (PRAI), EC 5.3.1.24
   N-(5-Phospho-D-ribosyl)anthranilate ⇌ 1-(2-Carboxyphenylamino)-1-deoxy-D-ribulose 5-phosphate  (cytoplasm)
   Genes: 1001724.3.1466_7.peg

5. indole-3-glycerol-phosphate synthase (IGPS), EC 4.1.1.48
   1-(2-Carboxyphenylamino)-1-deoxy-D-ribulose 5-phosphate + H+ → C-(3-Indolyl)-glycerol 3-phosphate + CO2 + H2O  (cytoplasm)
   Genes: 1001724.3.1455_9.peg

6. tryptophan synthase (indoleglycerol phosphate) (TRPS1), EC 4.2.1.20
   C-(3-Indolyl)-glycerol 3-phosphate + L-serine → Glyceraldehyde 3-phosphate + H2O + L-tryptophan  (cytoplasm)
   Genes: 1001724.3.1453_10.peg or 1001724.3.1454_11.peg

7. (1S,2R)-1-C-(indol-3-yl)glycerol 3-phosphate (TRPS3r), EC 4.2.1.20
   C-(3-Indolyl)-glycerol 3-phosphate ⇌ Glyceraldehyde 3-phosphate + Indole  (cytoplasm)
   Genes: HJ99_RS15975 and HJ99_RS15980

8. tryptophan synthase (indole) (TRPS2), EC 4.2.1.122, 4.2.1.20
   Indole + L-serine → H2O + L-tryptophan  (cytoplasm)
   Genes: HJ99_RS15980 and HJ99_RS15975

9. anthranilate synthase 2 (ANS2), EC 4.1.3.27
   chorismate + Ammonium → anthranilate + H2O + H+ + Pyruvate  (cytoplasm)
   Genes: HJ99_RS04530 and HJ99_RS15960